Pathway: Methane metabolism - Pseudomonas sp. SXM-1
KEGG pathway pssx00680
Organism: Pseudomonas sp. SXM-1 (Prokaryotes > Bacteria > other Gammaproteobacteria > Pseudomonas)
Projected from a reference pathway through KEGG orthologs, so not all of it need apply to this organism.
Only part of this genome's gene assignments is listed here.
Class: Metabolism > Energy metabolism

## Serine biosynthesis, glycerate-3P => serine (module M00020, complete in this genome)
Step 1: 3-Phospho-D-glycerate => 3-Phosphonooxypyruvate. 3-Phospho-D-glycerate + NAD+ <=> 3-Phosphonooxypyruvate + NADH + H+ (R01513, EC 1.1.1.95). Catalysed by D-3-phosphoglycerate dehydrogenase / 2-oxoglutarate reductase: serA (DCC84_32215).
Step 2: 3-Phosphonooxypyruvate => O-Phospho-L-serine. O-Phospho-L-serine + 2-Oxoglutarate <=> 3-Phosphonooxypyruvate + L-Glutamate (R04173, EC 2.6.1.52). Catalysed by phosphoserine aminotransferase: serC (DCC84_09145).
Step 3: O-Phospho-L-serine => L-Serine. O-Phospho-L-serine + H2O <=> L-Serine + Orthophosphate (R00582, EC 3.1.3.3). Catalysed by phosphoserine phosphatase: serB (DCC84_02660); phosphoserine / homoserine phosphotransferase: thrH (DCC84_08190).

## Further reactions
  Phosphoenolpyruvate => Oxaloacetate. Orthophosphate + Oxaloacetate <=> H2O + Phosphoenolpyruvate + CO2 (R00345, EC 4.1.1.31). Catalysed by phosphoenolpyruvate carboxylase: DCC84_06080.
  Acetate <=> Acetyl-CoA. ATP + Acetate + CoA <=> AMP + Diphosphate + Acetyl-CoA (R00235, EC 6.2.1.1). Catalysed by acetyl-CoA synthetase: acs (DCC84_26015).
  Glycerone phosphate <=> D-Fructose 1,6-bisphosphate. D-Fructose 1,6-bisphosphate <=> Glycerone phosphate + D-Glyceraldehyde 3-phosphate (R01068, EC 4.1.2.13). Catalysed by fructose-bisphosphate aldolase, class II: fba (DCC84_31565).
  Formaldehyde => Formate. Formaldehyde + NAD+ + H2O <=> Formate + NADH + H+ (R00604, EC 1.2.1.46). Catalysed by glutathione-independent formaldehyde dehydrogenase: fdhA (DCC84_31275).
  Formaldehyde <=> S-(Hydroxymethyl)glutathione. Glutathione + Formaldehyde <=> S-(Hydroxymethyl)glutathione (R06982, EC 4.4.1.22). Catalysed by S-(hydroxymethyl)glutathione synthase: gfa (DCC84_11585).
  S-Formylglutathione => Formate. S-Formylglutathione + H2O <=> Formate + Glutathione (R00527, EC 3.1.2.12). Catalysed by S-formylglutathione hydrolase: fghA (DCC84_06365).
  5,6,7,8-Tetrahydromethanopterin + Formaldehyde => 5,10-Methylenetetrahydromethanopterin. 5,6,7,8-Tetrahydromethanopterin + Formaldehyde <=> 5,10-Methylenetetrahydromethanopterin + H2O (R08058, EC 4.2.1.147). Catalysed by 5,6,7,8-tetrahydromethanopterin hydro-lyase: fae (DCC84_19180).

## Modules complete in this genome
  Serine biosynthesis, glycerate-3P => serine (M00020)
